Path2Models BMID000000140621: D-Alanine metabolism
Organism: Azorhizobium caulinodans (strain ATCC 43989 / DSM 5975 / ORS 571)
3 reactions and 8 genes.
The model assigns no subsystems; reactions are grouped by the KEGG pathway of their KEGG reaction, so a group may be only a fragment of its pathway. Arrows are two-way because the pipeline did not curate directions.

- H(+) + D-alanyl-D-alanine + ADP + phosphate <=> 2 D-alanine zwitterion + ATP in the intracellular. D-alanine:D-alanine ligase (ADP-forming) (EC 6.3.2.4), encoded by AZC_4561 or MetaCyc_GJF3_4626_MONOMER.
- pyruvate + D-glutamate <=> D-alanine zwitterion + 2-oxoglutarate in the intracellular. D-Alanine:2-oxoglutarate aminotransferase (EC 2.6.1.21), encoded by AZC_1963 or MetaCyc_GJF3_1989_MONOMER.
- D-alanine zwitterion <=> L-alanine zwitterion in the intracellular. alanine racemase (EC 5.1.1.1), encoded by AZC_2065 or MetaCyc_GJF3_1254_MONOMER or MetaCyc_GJF3_2091_MONOMER or MetaCyc_GJF3_4271_MONOMER.

Genes: AZC_4561, MetaCyc_GJF3_4626_MONOMER, AZC_1963, MetaCyc_GJF3_1989_MONOMER, AZC_2065, MetaCyc_GJF3_1254_MONOMER, MetaCyc_GJF3_2091_MONOMER, MetaCyc_GJF3_4271_MONOMER